One subsystem of B_vulgatus (behzadk/ParaGEM), a genome-scale metabolic model of an organism or community that the file does not name: 3 reactions and 3 genes.
The model file names no subsystems; reactions are grouped by the subsystem or pathway that their identifiers have in BiGG, VMH, KEGG or MetaCyc, so a group may be only a fragment of its pathway.

1. DCMP deaminase, EC 3.5.4.12
   DCMP + H+ + H2O <-> DUMP + Ammonium  (cytosol)
   Genes: ABR40278_1

2. ITP:cytidine 5'-phosphotransferase, EC 2.7.1.48
   Cytidine + ITP -> CMP + H+ + IDP  (cytosol)
   Genes: ABR40017_1

3. Uridine kinase (ITP:Uridine), EC 2.7.1.48
   ITP + Uridine -> H+ + IDP + UMP  (cytosol)
   Genes: ABR39110_1 or ABR40017_1

Genes: ABR40278_1, ABR40017_1, ABR39110_1

Subsystem: Pyrimidine metabolism